Path2Models BMID000000141448: Alanine, aspartate and glutamate metabolism
Organism: Staphylococcus aureus subsp. aureus MSHR1132
26 reactions and 21 genes.
The model assigns no subsystems; reactions are grouped by the KEGG pathway of their KEGG reaction, so a group may be only a fragment of its pathway. Arrows are two-way because the pipeline did not curate directions.

1. 5-phosphoribosylamine:diphosphate phospho-alpha-D-ribosyltransferase (glutamate-amidating) (MNXR55597_i), EC 2.4.2.14
   H2O + L-glutamine zwitterion + 5-phosphoribosyl diphosphate ⇌ diphosphate(3-) + 5-phosphonato-D-ribosylaminium(1-) + L-glutamate  (intracellular)
   Genes: purF
   KEGG R01072

2. hydrogen-carbonate:L-glutamine amido-ligase (ADP-forming, carbamate-phosphorylating) (MNXR33037_i), EC 6.3.5.5
   H2O + 2 ATP + L-glutamine zwitterion + bicarbonate ⇌ 2 H(+) + carbamoyl phosphate(2-) + 2 ADP + L-glutamate + phosphate  (intracellular)
   Genes: SAMSHR1132_RS05465 or carB
   KEGG R00575

3. carbamoyl-phosphate:L-aspartate carbamoyltransferase (MNXR856_i), EC 2.1.3.2
   H(+) + N-carbamoyl-L-aspartate(2-) + phosphate ⇌ carbamoyl phosphate(2-) + L-aspartate(1-)  (intracellular)
   Genes: SAMSHR1132_RS05455
   KEGG R01397

4. IMP:L-aspartate ligase (GDP-forming) (MNXR54990_i), EC 6.3.4.4
   H(+) + IMP(2-) + L-aspartate(1-) + GTP ⇌ 2 H(+) + GDP(2-) + N(6)-(1,2-dicarboxylatoethyl)-AMP(4-) + phosphate  (intracellular)
   Genes: SAMSHR1132_RS00085
   KEGG R01135

5. N6-(1,2-dicarboxyethyl)AMP AMP-lyase (fumarate-forming) (MNXR514_i), EC 4.3.2.2
   AMP + fumarate(2-) ⇌ N(6)-(1,2-dicarboxylatoethyl)-AMP(4-)  (intracellular)
   Genes: purB
   KEGG R01083

6. L-Asparagine amidohydrolase (MNXR842_i), EC 3.5.1.1, 3.5.1.38, 3.5.5.4
   NH4(+) + L-aspartate(1-) ⇌ L-asparagine zwitterion + H2O  (intracellular)
   Genes: SAMSHR1132_RS06915
   KEGG R00485

7. L-aspartate:ammonia ligase (AMP-forming) (MNXR844_i), EC 6.3.1.1, 6.3.5.4
   H(+) + diphosphate(3-) + AMP + L-asparagine zwitterion ⇌ NH4(+) + ATP + L-aspartate(1-)  (intracellular)
   Genes: SAMSHR1132_RS06915
   KEGG R00483

8. L-Citrulline:L-aspartate ligase (AMP-forming) (MNXR783_i), EC 6.3.4.5
   H(+) + diphosphate(3-) + AMP + (N(omega)-L-arginino)succinate(1-) ⇌ L-citrulline zwitterion + ATP + L-aspartate(1-)  (intracellular)
   Genes: SAMSHR1132_RS04270
   KEGG R01954

9. L-aspartate:L-glutamine amido-ligase (AMP-forming) (MNXR33036_i), EC 6.3.5.4
   H2O + ATP + L-glutamine zwitterion + L-aspartate(1-) ⇌ H(+) + diphosphate(3-) + AMP + L-asparagine zwitterion + L-glutamate  (intracellular)
   Genes: SAMSHR1132_RS06915 or gltB or SAMSHR1132_RS02155
   KEGG R00578

10. L-Glutamate:NADP+ oxidoreductase (transaminating) (MNXR31609_i), EC 1.4.1.13
   H(+) + 2-oxoglutarate + L-glutamine zwitterion + NADPH ⇌ NADP(+) + 2 L-glutamate  (intracellular)
   Genes: gltB or SAMSHR1132_RS02155 or SAMSHR1132_RS04255
   KEGG R00114

11. L-glutamate:NAD+ oxidoreductase (transaminating) (MNXR31608_i), EC 1.4.1.14
   H(+) + NADH(2-) + 2-oxoglutarate + L-glutamine zwitterion ⇌ NAD(+) + 2 L-glutamate  (intracellular)
   Genes: gltB or SAMSHR1132_RS02155 or SAMSHR1132_RS04255
   KEGG R00093

12. L-glutamate:NAD+ oxidoreductase (deaminating) (MNXR32818_i), EC 1.4.1.2, 1.4.1.3, 1.4.1.4
   H2O + NAD(+) + L-glutamate ⇌ H(+) + NADH(2-) + NH4(+) + 2-oxoglutarate  (intracellular)
   Genes: SAMSHR1132_RS04255 or gltB or SAMSHR1132_RS02155
   KEGG R00243

13. 4-aminobutanoate:2-oxoglutarate aminotransferase (MNXR30569_i), EC 2.6.1.19
   4-oxobutanoate + L-glutamate ⇌ 4-aminobutanoate + 2-oxoglutarate  (intracellular)
   Genes: SAMSHR1132_RS12825
   KEGG R01648

14. 4-aminobutyrate transaminase (pyruvate dependent) (MNXR22781_i), EC 2.6.1.-, 2.6.1.96
   4-oxobutanoate + L-alanine zwitterion ⇌ 4-aminobutanoate + pyruvate  (intracellular)
   Genes: SAMSHR1132_RS12825
   KEGG R10178

15. L-Alanine:NAD+ oxidoreductase (deaminating) (MNXR621_i), EC 1.4.1.1
   H2O + L-alanine zwitterion + NAD(+) ⇌ H(+) + NADH(2-) + NH4(+) + pyruvate  (intracellular)
   Genes: SAMSHR1132_RS06715 or ald
   KEGG R00396

16. (S)-1-pyrroline-5-carboxylate:NAD+ oxidoreductase (MNXR32068_i), EC 1.5.1.-, 1.5.1.12
   2 H2O + (S)-1-pyrroline-5-carboxylate + NAD(+) ⇌ H(+) + NADH(2-) + L-glutamate  (intracellular)
   Genes: pruA
   KEGG R00707

17. L-Glutamate:ammonia ligase (ADP-forming) (MNXR32767_i), EC 6.3.1.2
   H(+) + L-glutamine zwitterion + ADP + phosphate ⇌ NH4(+) + ATP + L-glutamate  (intracellular)
   Genes: glnA
   KEGG R00253

18. (S)-1-pyrroline-5-carboxylate:NADP+ oxidoreductase (MNXR32829_i), EC 1.5.1.12
   2 H2O + (S)-1-pyrroline-5-carboxylate + NADP(+) ⇌ H(+) + NADPH + L-glutamate  (intracellular)
   Genes: pruA
   KEGG R00708

19. L-glutamine:D-fructose-6-phosphate isomerase (deaminating) (MNXR37162_i), EC 2.6.1.16
   L-glutamine zwitterion + beta-D-fructofuranose 6-phosphate(2-) ⇌ 2-ammonio-2-deoxy-D-glucopyranose 6-phosphate(1-) + L-glutamate  (intracellular)
   Genes: glmS or nagB or SAMSHR1132_RS10815
   KEGG R00768

20. L-Glutamine amidohydrolase (MNXR32746_i), EC 1.4.1.13, 1.4.7.1, 3.5.1.2, 3.5.1.38, 4.3.3.6, 6.3.5.4, 6.3.5.5
   H2O + L-glutamine zwitterion ⇌ NH4(+) + L-glutamate  (intracellular)
   Genes: glnA
   KEGG R00256

21. L-Glutamate:NADP+ oxidoreductase (deaminating) (MNXR33333_i), EC 1.4.1.13, 1.4.1.2, 1.4.1.3, 1.4.1.4
   H2O + NADP(+) + L-glutamate ⇌ H(+) + NH4(+) + 2-oxoglutarate + NADPH  (intracellular)
   Genes: gltB or SAMSHR1132_RS02155 or SAMSHR1132_RS04255
   KEGG R00248

22. L-Alanine:2-oxoglutarate aminotransferase (MNXR32635_i), EC 2.6.1.2
   pyruvate + L-glutamate ⇌ 2-oxoglutarate + L-alanine zwitterion  (intracellular)
   Genes: SAMSHR1132_RS06715 or ald
   KEGG R00258

23. L-Alanine:glyoxylate aminotransferase (MNXR574_i), EC 2.6.1.44
   pyruvate + glycine ⇌ L-alanine zwitterion + glyoxylate  (intracellular)
   Genes: SAMSHR1132_RS06715 or ald
   KEGG R00369

24. L-alanine:oxaloacetate aminotransferase (MNXR14595_i), EC 2.6.1.12
   pyruvate + L-aspartate(1-) ⇌ L-alanine zwitterion + oxaloacetate  (intracellular)
   Genes: SAMSHR1132_RS06715 or ald
   KEGG R00400

25. Carbon-dioxide:ammonia ligase (ADP-forming,carbamate-phosphorylating) (MNXR6370_i), EC 6.3.4.16
   3 H(+) + carbamoyl phosphate(2-) + 2 ADP + phosphate ⇌ CO(2) + NH4(+) + H2O + 2 ATP  (intracellular)
   Genes: arcC or arcC
   KEGG R00149

26. 2-(Nomega-L-arginino)succinate arginine-lyase (fumarate-forming) (MNXR782_i), EC 4.3.2.1
   L-argininium(1+) + fumarate(2-) ⇌ (N(omega)-L-arginino)succinate(1-)  (intracellular)
   Genes: argH
   KEGG R01086

Genes: purF, purB, SAMSHR1132_RS00085, SAMSHR1132_RS05465, carB, SAMSHR1132_RS05455, SAMSHR1132_RS06915, SAMSHR1132_RS04270, argH, SAMSHR1132_RS06715, ald, gltB, SAMSHR1132_RS02155, SAMSHR1132_RS04255, SAMSHR1132_RS12825, glnA, pruA, glmS, nagB, SAMSHR1132_RS10815, arcC